Glycolysis/gluconeogenesis in Streptococcus mutans M21
Subsystem of AGORA2 Streptococcus mutans M21, a genome-scale metabolic model of Streptococcus mutans M21, version 2.01. It holds 30 reactions and 48 genes.

- H2O + Salicin 6-phosphate -> 2-(Hydroxymethyl)phenol + D-Glucose 6-phosphate in the cytosol. 6-phospho-beta-glucosidase (EC 3.2.1.86), encoded by SMU62_RS06460 or WP_002283696.1 or WP_002283572.1 or SMU62_RS04940 or WP_002283836.1 or SMU62_RS02475. MetaNetX MNXR68225.
- D-Glucose 6-phosphate <-> beta-D-glucose 6-phosphate in the cytosol. alpha-D-Glucose 6-phosphate ketol-isomerase (EC 5.3.1.9), encoded by I6L88_RS07480 [WP_002266501.1] or SMU62_RS01380. MetaNetX MNXR69084.
- beta-D-glucose 6-phosphate <-> D-Fructose 6-phosphate in the cytosol. beta-D-Glucose 6-phosphate ketol-isomerase (EC 5.3.1.9), encoded by I6L88_RS07480 [WP_002266501.1] or SMU62_RS01380. MetaNetX MNXR82946.
- ATP + D-Fructose 6-phosphate -> ADP + D-Fructose 1,6-bisphosphate + H+ in the cytosol. Phosphofructokinase (EC 2.7.1.11), encoded by 857133.3.681_22.peg. MetaNetX MNXR102507.
- D-Fructose 1,6-bisphosphate <-> Dihydroxyacetone phosphate + Glyceraldehyde 3-phosphate in the cytosol. Fructose-Bisphosphate Aldolase (EC 4.1.2.13), encoded by 857133.3.1244_5.peg or 857133.3.48_5.peg. Rhea 14732; KEGG R01068; MetaNetX MNXR99459.
- Dihydroxyacetone phosphate <-> Glyceraldehyde 3-phosphate in the cytosol. Triose-Phosphate Isomerase (EC 5.3.1.1), encoded by 857133.3.190_45.peg. KEGG R01015; MetaNetX MNXR104918.
- Glyceraldehyde 3-phosphate + H2O + NADP+ -> 3-Phospho-D-glycerate + 2 H+ + NADPH in the cytosol. glyceraldehyde-3-phosphate dehydrogenase (NADP+) irreversible, encoded by SMU62_RS08315.
- 3-Phospho-D-glycerate + ATP <-> 3-Phospho-D-glyceroyl phosphate + ADP in the cytosol. Phosphoglycerate Kinase (EC 2.7.2.3), encoded by 857133.3.260_30.peg. Rhea 14804; KEGG R01512; MetaNetX MNXR102538.
- Glyceraldehyde 3-phosphate + NAD+ + phosphate <-> 3-Phospho-D-glyceroyl phosphate + H+ + NADH in the cytosol. Glyceraldehyde-3-Phosphate Dehydrogenase (EC 1.2.1.12, 1.2.1.59), encoded by 857133.3.1093_11.peg. Rhea 10303; KEGG R01061; MetaNetX MNXR100040.
- Glyceraldehyde 3-phosphate + NADP+ + phosphate <-> 3-Phospho-D-glyceroyl phosphate + H+ + NADPH in the cytosol. D-Glyceraldehyde-3-phosphate:NADP+ oxidoreductase(phosphorylating) (EC 1.2.1.13, 1.2.1.59), encoded by 857133.3.224_12.peg. MetaNetX MNXR50925.
- D-Glycerate 2-phosphate <-> 3-Phospho-D-glycerate in the cytosol. Phosphoglycerate Mutase (EC 5.4.2.1, 5.4.2.11, 5.4.2.12), encoded by 857133.3.1453_33.peg. Rhea 15904; KEGG R01518; MetaNetX MNXR102547.
- D-Glucose 6-phosphate <-> D-Fructose 6-phosphate in the cytosol. Glucose-6-Phosphate Isomerase (EC 5.3.1.9), encoded by 857133.3.1652_27.peg. MetaNetX MNXR102535.
- D-Glucose 1-phosphate <-> D-Glucose 6-phosphate in the cytosol. Phosphoglucomutase (EC 5.4.2.2, 5.4.2.5, 5.4.2.8), encoded by WP_002262263.1 or SMU62_RS06575. KEGG R08639; MetaNetX MNXR102548.
- H2O + Salicin 6-phosphate -> 2-(Hydroxymethyl)phenol + beta-D-glucose 6-phosphate in the cytosol. Salicin 6 phosphate glucohydrolase (EC 3.2.1.86), encoded by (SMU62_RS06460 or WP_002283696.1 or SMU62_RS04940 or WP_002283572.1 or SMU62_RS02475 or WP_002283836.1) or (SMU62_RS02475 or WP_002283836.1 or SMU62_RS04940 or WP_002283572.1 or WP_002283696.1 or SMU62_RS06460). MetaNetX MNXR54928.
- Arbutin 6-phosphate + H2O -> D-Glucose 6-phosphate + Hydroquinone in the cytosol. Arbutin 6-phosphate glucohydrolase (EC 3.2.1.86), encoded by SMU62_RS02475 or WP_002283836.1 or SMU62_RS04940 or WP_002283572.1 or WP_002283696.1 or SMU62_RS06460. MetaNetX MNXR80352.
- Arbutin 6-phosphate + H2O -> beta-D-glucose 6-phosphate + Hydroquinone in the cytosol. Arbutin 6-phosphate glucohydrolase (EC 3.2.1.86), encoded by (SMU62_RS04940 or WP_002283572.1 or SMU62_RS02475 or WP_002283836.1 or SMU62_RS06460 or WP_002283696.1) or (WP_002283696.1 or SMU62_RS06460 or SMU62_RS02475 or WP_002283836.1 or SMU62_RS04940 or WP_002283572.1). MetaNetX MNXR79708.
- Acetate + ATP + CoA -> Acetyl-CoA + AMP + Diphosphate in the cytosol. Acetyl Coenzyme A Synthetase (EC 6.2.1.1), no gene assigned. Rhea 23179; KEGG R00235; MetaNetX MNXR95413.
- S-Acetyldihydrolipoamide + CoA <-> Acetyl-CoA + dihydrolipoamide in the cytosol. pyruvate dehydrogenase (dihydrolipoamide) reversible (EC 2.3.1.12), encoded by SMU62_RS04640 or SMU62_RS03010. MetaNetX MNXR55828.
- dihydrolipoamide + NAD+ -> H+ + lipoamide + NADH in the cytosol. pyruvate dehydrogenase (dihydrolipoamide dehydrogenase) (EC 1.8.1.4), encoded by WP_002283856.1 or SMU62_RS04655 or SMU62_RS02130. MetaNetX MNXR55548.
- Ethanol + NAD+ <-> Acetaldehyde + H+ + NADH in the cytosol. alcohol dehydrogenase (ethanol) (EC 1.1.1.1, 1.1.1.71), encoded by (SMU62_RS02205 or SMU62_RS01810) or (SMU62_RS02205 or SMU62_RS01810). Rhea 25293; KEGG R00754; MetaNetX MNXR95725.
- 6-Phospho-beta-D-glucosyl-(1,4)-D-glucose + H2O -> D-Glucose 6-phosphate + D-glucose in the cytosol. 6-phospho-beta-glucosidase (EC 3.2.1.86), encoded by (WP_002283836.1 or SMU62_RS02475 or WP_002283572.1 or SMU62_RS04940 or WP_002283696.1 or SMU62_RS06460) or (SMU62_RS06460 or WP_002283696.1 or WP_002283572.1 or SMU62_RS04940 or WP_002283836.1 or SMU62_RS02475). MetaNetX MNXR93692.
- beta D-glucose <-> D-glucose in the cytosol. aldose 1-epimerase (glucose), reversible (EC 5.1.3.3), encoded by SMU62_RS00905 or WP_002283772.1. MetaNetX MNXR93728.
- ATP + D-glucose -> ADP + D-Glucose 6-phosphate + H+ in the cytosol. Hexokinase (D-Glucose:ATP) (EC 2.7.1.1, 2.7.1.2), encoded by SMU62_RS09010 or I6L88_RS06355 [WP_002268147.1]. Rhea 17828; KEGG R00299; MetaNetX MNXR100612.
- D-Glycerate 2-phosphate <-> H2O + Phosphoenolpyruvate in the cytosol. Enolase (EC 4.2.1.11), encoded by 857133.3.1040_3.peg. Rhea 10167; KEGG R00658; MetaNetX MNXR97932.
- ADP + H+ + Phosphoenolpyruvate -> ATP + Pyruvate in the cytosol. Pyruvate Kinase (EC 2.7.1.40), encoded by 857133.3.680_36.peg. Rhea 18160; KEGG R00200; MetaNetX MNXR103371.
- L-lactate + NAD+ <-> H+ + NADH + Pyruvate in the cytosol. L-Lactate Dehydrogenase (EC 1.1.1.27), encoded by (SMU62_RS06405 or I6L88_RS03870 [WP_002262228.1]) or (SMU62_RS06405 or I6L88_RS03870 [WP_002262228.1]). Rhea 23447; KEGG R00703; MetaNetX MNXR101040.
- ATP + D-Fructose 1-phosphate -> ADP + D-Fructose 1,6-bisphosphate + H+ in the cytosol. fructose-1-phosphate kinase (EC 2.7.1.56), encoded by ((SMU62_RS04280 or WP_002262465.1 or SMU62_RS00525) and (WP_002273993.1 or pfkB [WP_002262019.1] or SMU62_RS04280 or SMU62_RS08845)) or (SMU62_RS05080 or WP_002271493.1). MetaNetX MNXR2301.
- ATP + D-Glucose 1-phosphate + H+ -> ADP alpha-D-glucoside(2-) + Diphosphate in the cytosol. glucose-1-phosphate adenylyltransferase (EC 2.7.7.27), encoded by SMU62_RS01550 and (I6L88_RS02030 [WP_002262950.1] or SMU62_RS01555). MetaNetX MNXR33815.
- ATP + beta D-glucose -> ADP + beta-D-glucose 6-phosphate + H+ in the cytosol. ATPD-glucose 6-phosphotransferase (EC 2.7.1.1), encoded by I6L88_RS06355 [WP_002268147.1] or SMU62_RS09010. MetaNetX MNXR5673.
- ATP + D-Tagatose 6-phosphate -> ADP + H+ + D-Tagatose 1,6-biphosphate in the cytosol. Phosphofructokinase (EC 2.7.1.11), encoded by ((SMU62_RS00525 or SMU62_RS04280 or WP_002262465.1) and (WP_002273993.1 or SMU62_RS04280 or SMU62_RS08845 or pfkB [WP_002262019.1])) or SMU62_RS06070 or WP_002278002.1 or (WP_002271493.1 or SMU62_RS05080). MetaNetX MNXR4173.